Terpenoid backbone biosynthesis in Escherichia coli B799
Subsystem of AGORA2 Escherichia coli B799, a genome-scale metabolic model of Escherichia coli B799, version 2.01. It holds 20 reactions and 16 genes.

1. 1-deoxy-D-xylulose 5-phosphate synthase, EC 4.1.3.37
   Glyceraldehyde 3-phosphate + H+ + Pyruvate => CO2 + 1-deoxy-D-xylulose 5-phosphate  (cytosol)
   Genes: 550682.3.4822.peg
   MetaNetX MNXR55306

2. 1-deoxy-D-xylulose reductoisomerase, reversible, EC 1.1.1.267
   1-deoxy-D-xylulose 5-phosphate + H+ + NADPH <=> 2-C-methyl-D-erythritol 4-phosphate + NADP+  (cytosol)
   Genes: ESTG_RS03830 or WP_000811923.1
   MetaNetX MNXR1818

3. 2-C-methyl-D-erythritol 4-phosphate cytidylyltransferase, EC 2.7.7.60
   2-C-methyl-D-erythritol 4-phosphate + CTP + H+ => 4-(cytidine 5-diphospho)-2-C-methyl-D-erythritol + Diphosphate  (cytosol)
   Genes: WP_000246136.1 or ESTG_RS18305
   MetaNetX MNXR69431

4. 4-(cytidine 5-diphospho)-2-C-methyl-D-erythritol kinase, EC 2.7.1.148
   4-(cytidine 5-diphospho)-2-C-methyl-D-erythritol + ATP => 2-phospho-4-(cytidine 5-diphospho)-2-C-methyl-D-erythritol + ADP + H+  (cytosol)
   Genes: ESTG_RS07120
   MetaNetX MNXR1102

5. 2-C-methyl-D-erythritol 2,4-cyclodiphosphate synthase, EC 4.6.1.12
   2-phospho-4-(cytidine 5-diphospho)-2-C-methyl-D-erythritol => 2-C-methyl-D-erythritol 2,4-cyclodiphosphate + CMP  (cytosol)
   Genes: ESTG_RS18310 or WP_001219242.1
   MetaNetX MNXR3474

6. 2C-methyl-D-erythritol 2,4 cyclodiphosphate dehydratase, EC 1.17.7.1
   2-C-methyl-D-erythritol 2,4-cyclodiphosphate + NADH => 1-hydroxy-2-methyl-2-(E)-butenyl 4-diphosphate + H2O + NAD+  (cytosol)
   Genes: ESTG_RS19620
   MetaNetX MNXR55700

7. 1-hydroxy-2-methyl-2-(E)-butenyl 4-diphosphate reductase (dmpp), EC 1.17.1.2
   1-hydroxy-2-methyl-2-(E)-butenyl 4-diphosphate + H+ + NADH => Dimethylallyl diphosphate + H2O + NAD+  (cytosol)
   Genes: ESTG_RS04520 or WP_001166406.1
   MetaNetX MNXR68731

8. Dimethylallyl-diphosphate:aspulvinone-E dimethylallyltransferase
   Aspulvinone E + 2 Dimethylallyl diphosphate <=> Aspulvinone H + 2 Diphosphate  (cytosol)
   Genes: ESTG_RS11235

9. 4-hydroxy-3-methylbut-2-enyl diphosphate reductase (NADP), reversible, EC 1.17.1.2
   1-hydroxy-2-methyl-2-(E)-butenyl 4-diphosphate + H+ + NADPH <=> Dimethylallyl diphosphate + H2O + NADP+  (cytosol)
   Genes: WP_001166406.1 or ESTG_RS04520
   MetaNetX MNXR71767

10. dimethylallyl-diphosphate:leachianone-G 2-dimethylallyltransferase
   Dimethylallyl diphosphate + Leachianone G <=> Diphosphate + Sophoraflavanone G  (cytosol)
   Genes: ESTG_RS05695

11. dimethylallyl-diphosphate:naringenin 8-dimethylallyltransferase
   Dimethylallyl diphosphate + Naringenin <=> Flavaprenin + Diphosphate  (cytosol)
   Genes: ESTG_RS11795

12. 1-hydroxy-2-methyl-2-(E)-butenyl 4-diphosphate reductase (ipdp), EC 1.17.1.2
   1-hydroxy-2-methyl-2-(E)-butenyl 4-diphosphate + H+ + NADH => H2O + Isopentenyl diphosphate + NAD+  (cytosol)
   Genes: ESTG_RS04520 or WP_001166406.1
   MetaNetX MNXR55660

13. geranylgeranyltranstransferase, EC 2.5.1.81
   2-trans,6-trans,10-trans-geranylgeranyl diphosphate(3-) + Isopentenyl diphosphate => all-trans-Pentaprenyl diphosphate + Diphosphate  (cytosol)
   Genes: ESTG_RS15550
   MetaNetX MNXR71442

14. trans-pentaprenyltranstransferase, EC 2.5.1.90
   Isopentenyl diphosphate + all-trans-Pentaprenyl diphosphate => all-trans-Hexaprenyl diphosphate + Diphosphate  (cytosol)
   Genes: ESTG_RS15550
   MetaNetX MNXR74519

15. trans-hexaprenyltranstransferase, EC 2.5.1.30
   all-trans-Hexaprenyl diphosphate + Isopentenyl diphosphate => all-trans-Heptaprenyl diphosphate + Diphosphate  (cytosol)
   Genes: ESTG_RS15550
   MetaNetX MNXR69238

16. all-trans-Heptaprenyltransferase, EC 2.5.1.90
   all-trans-Heptaprenyl diphosphate + Isopentenyl diphosphate => all-trans-Octaprenyl diphosphate + Diphosphate  (cytosol)
   Genes: ESTG_RS15550
   MetaNetX MNXR74518

17. prenyl transferase, EC 2.5.1.30
   Farnesyl diphosphate + 4 Isopentenyl diphosphate => all-trans-Heptaprenyl diphosphate + 4 Diphosphate  (cytosol)

18. isopentenyl-diphosphateNAD(P)+ oxidoreductase, EC 1.17.1.2
   1-hydroxy-2-methyl-2-(E)-butenyl 4-diphosphate + H+ + NADPH => H2O + Isopentenyl diphosphate + NADP+  (cytosol)
   Genes: WP_001166406.1 or ESTG_RS04520
   MetaNetX MNXR57060

19. S-prenyl-L-cysteine:oxygen oxidoreductase
   H2O + O2 + Prenyl-L-cysteine => L-cysteine + Hydrogen peroxide + Prenal  (cytosol)
   Genes: WP_001305659.1

20. solanesyl-diphosphate:4-hydroxybenzoate nonaprenyltransferase
   4-hydroxybenzoate + all-trans-Nonaprenyl diphosphate; solanesyl diphosphate <=> Nonaprenyl-4-hydroxybenzoate + Diphosphate  (cytosol)
   Genes: ESTG_RS11235